A KEGG organism pathway
Organism: Pseudomonas monteilii SB3101 (Prokaryotes > Bacteria > other Gammaproteobacteria > Pseudomonas)
Genes are placed on KEGG's reference pathway by orthology. The organism may not use every step.

Genes:
* X970_00550: 16S ribosomal RNA [K01977]
* X970_01410: 16S ribosomal RNA [K01977]
* X970_07075: 16S ribosomal RNA [K01977]
* X970_19770: 16S ribosomal RNA [K01977]
* X970_21910: 16S ribosomal RNA [K01977]
* X970_26480: 16S ribosomal RNA [K01977]
* X970_00555: 23S ribosomal RNA [K01980]
* X970_01415: 23S ribosomal RNA [K01980]
* X970_07080: 23S ribosomal RNA [K01980]
* X970_19765: 23S ribosomal RNA [K01980]
* X970_21905: 23S ribosomal RNA [K01980]
* X970_26485: 23S ribosomal RNA [K01980]
* X970_00560: 5S ribosomal RNA [K01985]
* X970_01420: 5S ribosomal RNA [K01985]
* X970_07085: 5S ribosomal RNA [K01985]
* X970_19760: 5S ribosomal RNA [K01985]
* X970_21900: 5S ribosomal RNA [K01985]
* X970_26490: 5S ribosomal RNA [K01985]
* X970_26495: 5S ribosomal RNA [K01985]
* X970_04965: 30S ribosomal protein S1 [K02945]
* X970_04080: 30S ribosomal protein S2 [K02967]
* X970_00705: 30S ribosomal protein S3 [K02982]
* X970_00795: 30S ribosomal protein S4 [K02986]
* X970_00760: 30S ribosomal protein S5 [K02988]
* X970_22935: 30S ribosomal protein S6 [K02990]
* X970_00655: 30S ribosomal protein S7 [K02992]
* X970_00745: 30S ribosomal protein S8 [K02994]
* X970_21190: 30S ribosomal protein S9 [K02996]
* rpsJ (X970_00670): 30S ribosomal protein S10 [K02946]
* X970_00790: 30S ribosomal protein S11 [K02948]
* X970_00650: 30S ribosomal protein S12 [K02950]
* X970_00785: 30S ribosomal protein S13 [K02952]
* rpsN (X970_00740): 30S ribosomal protein S14 [K02954]
* X970_22100: 30S ribosomal protein S15 [K02956]
* rpsP (X970_03700): 30S ribosomal protein S16 [K02959]
* X970_00720: 30S ribosomal protein S17 [K02961]
* rpsR (X970_22930): 30S ribosomal protein S18 [K02963]
* rpsS (X970_00695): 30S ribosomal protein S19 [K02965]
* X970_01440: 30S ribosomal protein S20 [K02968]
* rpsU (X970_00300): 30S ribosomal protein S21 [K02970]
* X970_00625: 50S ribosomal protein L1 [K02863]
* X970_00690: 50S ribosomal protein L2 [K02886]
* X970_00675: 50S ribosomal protein L3 [K02906]
* rplD (X970_00680): 50S ribosomal protein L4 [K02926]
* X970_00735: 50S ribosomal protein L5 [K02931]
* X970_00750: 50S ribosomal protein L6 [K02933]
* rplI (X970_22920): 50S ribosomal protein L9 [K02939]
* X970_00630: 50S ribosomal protein L10 [K02864]
* X970_00620: 50S ribosomal protein L11 [K02867]
* X970_00635: 50S ribosomal protein L7/L12 [K02935]
* X970_21195: 50S ribosomal protein L13 [K02871]
* X970_00725: 50S ribosomal protein L14 [K02874]
* X970_00770: 50S ribosomal protein L15 [K02876]
* X970_00710: 50S ribosomal protein L16 [K02878]
* rplQ (X970_00805): 50S ribosomal protein L17 [K02879]
* X970_00755: 50S ribosomal protein L18 [K02881]
* X970_03715: 50S ribosomal protein L19 [K02884]
* rplT (X970_08125): 50S ribosomal protein L20 [K02887]
* rplU (X970_01830): 50S ribosomal protein L21 [K02888]
* X970_00700: 50S ribosomal protein L22 [K02890]
* X970_00685: 50S ribosomal protein L23 [K02892]
* rplX (X970_00730): 50S ribosomal protein L24 [K02895]
* X970_02090: 50S ribosomal protein L25 [K02897]
* rpmA (X970_01835): 50S ribosomal protein L27 [K02899]
* rpmB (X970_25000): 50S ribosomal protein L28 [K02902]
* X970_00715: 50S ribosomal protein L29 [K02904]
* rpmD (X970_00765): 50S ribosomal protein L30 [K02907]
* X970_23980: 50S ribosomal protein L31 [K02909]
* X970_05660: 50S ribosomal protein L32 [K02911]
* rpmG (X970_24995): 50S ribosomal protein L33 [K02913]
* rpmH (X970_25655): 50S ribosomal protein L34 [K02914]
* X970_08120: 50S ribosomal protein L35 [K02916]
* X970_00780: 50S ribosomal protein L36 [K02919]

Name of this pathway: Ribosome - Pseudomonas monteilii SB3101
KEGG pathway pmot03010
Class: Genetic Information Processing > Translation
